Pathway: Integrated stress response (ISR) signaling pathway - Streptomyces sp. 71268
KEGG pathway strz04156
Organism: Streptomyces sp. 71268 (Prokaryotes > Bacteria > Actinomycetota > Streptomyces)
Genes are placed on KEGG's reference pathway by orthology. The organism may not use every step.
Only part of this genome's gene assignments is listed here.
Class: Cellular Processes > Cell growth and death

## Genes
- dnaK (OYE22_14710): molecular chaperone DnaK [K04043]
- groL (OYE22_12565): chaperonin GroEL [K04077; EC 5.6.1.7]
- groL (OYE22_19535): chaperonin GroEL [K04077; EC 5.6.1.7]
- htpG (OYE22_03465): molecular chaperone HtpG [K04079]
